One subsystem of AGORA2 Bifidobacterium longum infantis ATCC 15697, a genome-scale metabolic model of Bifidobacterium longum infantis ATCC 15697, version 2.01: 3 reactions and 8 genes.

1. Arogenate dehydrogenase (NAD+), EC 1.3.1.43
   L-Arogenate + NAD+ <-> CO2 + NADH + L-tyrosine  (cytosol)
   Genes: 391904.8.946_22.peg

2. Arogenate dehydrogenase (NADP+), EC 1.3.1.78
   L-Arogenate + NADP+ <-> CO2 + NADPH + L-tyrosine  (cytosol)
   Genes: 391904.5.peg.923

3. Tyrosine Transaminase, EC 2.6.1.1, 2.6.1.5, 2.6.1.57, 2.6.1.9
   2-Oxoglutarate + L-tyrosine <-> 3-(4-hydroxyphenyl)pyruvate + L-glutamate  (cytosol)
   Genes: 391904.8.1497_21_16.peg or 391904.8.1497_21_16.peg or 391904.8.2016_21.peg or 391904.8.2372_21.peg or 391904.8.499_21.peg or 391904.8.608_21.peg or 391904.8.847_20.peg

Subsystem: Tyrosine metabolism